One subsystem of 2016_01_18_meoh_models (marichards/methanococcus), a genome-scale metabolic model of an organism or community that the file does not name: 8 reactions and 6 genes.

reaction | equation | compartment | EC | gene rule | PMID
L-Leucine:2-oxoglutarate aminotransferase | 2-Oxoglutarate + L-Leucine ⇌ L-Glutamate + 4MOP | cytosol | 2.6.1.42, 2.6.1.6, 2.6.1.67 | mmp0132 | -
2,3-Dihydroxy-3-methylbutanoate hydro-lyase | 2,3-Dihydroxy-isovalerate → H2O + 3-Methyl-2-oxobutanoate | cytosol | 4.2.1.9 | mmp0318 | -
3-Carboxy-3-hydroxy-4-methylpentanoate 3-methyl-2-oxobutanoate-lyase | Acetyl-CoA + H2O + 3-Methyl-2-oxobutanoate → H+ + CoA + 2-Isopropylmalate | cytosol | 2.3.3.13, 4.1.3.12 | mmp1063 | -
2-Isopropylmalate hydro-lyase | 2-Isopropylmalate ⇌ H2O + 2-Isopropylmaleate | cytosol | 4.2.1.33 | mmp0136 or mmp1149 | -
3-Isopropylmalate hydro-lyase | 3-Isopropylmalate ⇌ H2O + 2-Isopropylmaleate | cytosol | 4.2.1.33 | mmp1149 and mmp0136 | -
(R)-2,3-Dihydroxy-3-methylpentanoate hydro-lyase | 2,3-Dihydroxy-3-methylvalerate → H2O + 3MOP | cytosol | 4.2.1.9 | mmp0318 | -
3-Isopropylmalate:NAD+ oxidoreductase | NAD + 3-Isopropylmalate ⇌ H+ + NADH + 2-isopropyl-3-oxosuccinate | cytosol | 1.1.1.85 | mmp0539 | -
L-threonine ammonia-lyase | L-Threonine → NH3 + 2-Oxobutyrate | cytosol | 4.3.1.19 | - | -

Subsystem: Branched Chain Amino Acid Biosynthesis